Reactions with no subsystem in Latilactobacillus curvatus (part 1 of 2)
Subsystem of Latilactobacillus_curvatus_ELA214117__testmultiplegenomes.RAST.fbamodel (TheMEMOLab/SalmonMicrobialGenomeAtlas_SMGA), a genome-scale metabolic model of Latilactobacillus curvatus. It holds 193 reactions and 169 genes.

reaction | equation | compartment | EC | gene rule | PMID
rxn08971_c0: NADH dehydrogenase (menaquinone-8 & 0 protons) | NADH + H+ + Menaquinone 8 => NAD + Menaquinol 8 | cytosol_0 | 1.6.5.3 | Latilactobacillus_curvatus_ELA214117__testmultiplegenomes.RAST.CDS.771 or Latilactobacillus_curvatus_ELA214117__testmultiplegenomes.RAST.CDS.1413 | -
rxn08976_c0: quinone reductase | NADH + H+ + 2-Demethylmenaquinone 8 => NAD + 2-Demethylmenaquinol 8 | cytosol_0 | 1.6.5.2, 1.6.5.3 | Latilactobacillus_curvatus_ELA214117__testmultiplegenomes.RAST.CDS.1413 or Latilactobacillus_curvatus_ELA214117__testmultiplegenomes.RAST.CDS.771 | -
rxn08792_c0: lactate oxidation | L-Lactate + Ubiquinone-8 => Pyruvate + Ubiquinol-8 | cytosol_0 | 1.1.2.3 | Latilactobacillus_curvatus_ELA214117__testmultiplegenomes.RAST.CDS.1805 | -
rxn00460_c0: UTP pyruvate 2 O phosphotransferase | Pyruvate + UTP => UDP + Phosphoenolpyruvate + H+ | cytosol_0 | 2.7.1.40 | Latilactobacillus_curvatus_ELA214117__testmultiplegenomes.RAST.CDS.675 | -
rxn00411_c0: CTP pyruvate 2 O phosphotransferase | Pyruvate + CTP => Phosphoenolpyruvate + H+ + CDP | cytosol_0 | 2.7.1.40 | Latilactobacillus_curvatus_ELA214117__testmultiplegenomes.RAST.CDS.675 | -
rxn01151_c0: 3 deoxy D manno octulosonate D arabinose lyase pyruvate forming | D-Arabinose + Pyruvate => KDO | cytosol_0 | 4.1.2.23 | unknown gene | -
rxn08793_c0: L-Lactate dehydrogenase (menaquinone) | L-Lactate + Menaquinone 8 => Pyruvate + Menaquinol 8 | cytosol_0 | 1.1.2.3 | Latilactobacillus_curvatus_ELA214117__testmultiplegenomes.RAST.CDS.1805 | -
rxn01241_c0: Dihydrolipoamide:NAD+ oxidoreductase | NAD + Dihydrolipoamide <=> NADH + H+ + Lipoamide | cytosol_0 | 1.8.1.4 | Latilactobacillus_curvatus_ELA214117__testmultiplegenomes.RAST.CDS.1027 | -
rxn05759_c0: hydrogen ferredoxin oxidoreductase | 2 H+ + 2 Reducedferredoxin <=> 2 Oxidizedferredoxin + H2 | cytosol_0 | 1.12.7.2, 1.12.99.- | (Latilactobacillus_curvatus_ELA214117__testmultiplegenomes.RAST.CDS.1191 or Latilactobacillus_curvatus_ELA214117__testmultiplegenomes.RAST.CDS.179) or Latilactobacillus_curvatus_ELA214117__testmultiplegenomes.RAST.CDS.750 or Latilactobacillus_curvatus_ELA214117__testmultiplegenomes.RAST.CDS.751 | -
rxn13783_c0: DNA replication | => DNA replication | cytosol_0 | - | Latilactobacillus_curvatus_ELA214117__testmultiplegenomes.RAST.CDS.1464 or (Latilactobacillus_curvatus_ELA214117__testmultiplegenomes.RAST.CDS.1075 and Latilactobacillus_curvatus_ELA214117__testmultiplegenomes.RAST.CDS.127 and Latilactobacillus_curvatus_ELA214117__testmultiplegenomes.RAST.CDS.682 and Latilactobacillus_curvatus_ELA214117__testmultiplegenomes.RAST.CDS.673 and Latilactobacillus_curvatus_ELA214117__testmultiplegenomes.RAST.CDS.1013 and Latilactobacillus_curvatus_ELA214117__testmultiplegenomes.RAST.CDS.715 and (Latilactobacillus_curvatus_ELA214117__testmultiplegenomes.RAST.CDS.94 or Latilactobacillus_curvatus_ELA214117__testmultiplegenomes.RAST.CDS.1082) and Latilactobacillus_curvatus_ELA214117__testmultiplegenomes.RAST.CDS.681 and Latilactobacillus_curvatus_ELA214117__testmultiplegenomes.RAST.CDS.692 and Latilactobacillus_curvatus_ELA214117__testmultiplegenomes.RAST.CDS.1080 and Latilactobacillus_curvatus_ELA214117__testmultiplegenomes.RAST.CDS.147 and Latilactobacillus_curvatus_ELA214117__testmultiplegenomes.RAST.CDS.813 and Latilactobacillus_curvatus_ELA214117__testmultiplegenomes.RAST.CDS.1079 and Latilactobacillus_curvatus_ELA214117__testmultiplegenomes.RAST.CDS.1076 and Latilactobacillus_curvatus_ELA214117__testmultiplegenomes.RAST.CDS.807 and Latilactobacillus_curvatus_ELA214117__testmultiplegenomes.RAST.CDS.462) or Latilactobacillus_curvatus_ELA214117__testmultiplegenomes.RAST.CDS.1383 | -
bio1: GramNegativeBiomass auto biomass | 0.0250106 Bactoprenyl diphosphate + 0.00280616 S-Adenosyl-L-methionine + 0.00280616 K+ + 0.0761465 L-Cysteine + 0.200831 L-Aspartate + 0.00280616 Spermidine + 0.00280616 Heme + 0.0841036 CTP + 0.00280616 Pyridoxal phosphate + 0.0311453 phosphatidylethanolamine dioctadecanoyl + 0.0186176 dATP + 0.00280616 Cl- + 0.0908319 UTP + 0.211073 L-Threonine + 0.246697 L-Arginine + 40.1102 ATP + 0.0250106 Peptidoglycan polymer (n subunits) + 0.200831 L-Asparagine + 0.00280616 Mn2+ + 0.00280616 Zn2+ + 0.00280616 2-Demethylmenaquinone 8 + 0.0792636 L-Histidine + 0.0311453 Stearoylcardiolipin (B. subtilis) + 0.219088 L-Glutamine + 0.127801 L-Methionine + 0.154519 L-Phenylalanine + 0.00280616 NADP + 0.00280616 Menaquinone 8 + 0.00280616 fe3 + 0.00280616 TPP + 0.0472019 L-Tryptophan + 0.00280616 CoA + 0.0250106 core oligosaccharide lipid A + 0.352233 L-Valine + 0.00280616 Ca2+ + 0.179456 L-Serine + 0.135407 GTP + 0.00280616 FMN + 0.184355 L-Proline + 0.00280616 UDP-N-acetylglucosamine + 0.00280616 Co2+ + 0.427934 L-Alanine + 0.00280616 10-Formyltetrahydrofolate + 0.0311453 Phosphatidylglycerol dioctadecanoyl + 0.00280616 Cu2+ + 0.00280616 BIOT + RNA transcription + 0.00280616 5-Methyltetrahydrofolate + 0.00280616 FAD + 0.00280616 GSH + 0.241799 L-Isoleucine + 0.375389 L-Leucine + 0.00280616 Fe2+ + 0.00280616 Siroheme + DNA replication + 0.120677 L-Tyrosine + 0.219088 L-Glutamate + 0.50987 Glycine + 0.00280616 Riboflavin + 0.00280616 NAD + 0.0134264 dGTP + 0.0186176 TTP + 0.00280616 Putrescine + 0.00280616 Mg + 0.00280616 Sulfate + 0.00280616 Calomide + 0.00280616 Ubiquinone-8 + 0.00280616 Tetrahydrofolate + 0.285438 L-Lysine + 0.0134264 dCTP + Protein biosynthesis + 0.00280616 ACP + 35.5403 H2O => 0.00280616 Dimethylbenzimidazole + 40 H+ + 0.00280616 Cobinamide + 0.484606 PPi + 0.00280616 apo-ACP + 39.9972 Phosphate + 0.0250106 Peptidoglycan polymer (n-1 subunits) + 40 ADP + Biomass | cytosol_0 | - | - | -
rxn10199_c0: Peptidoglycan subunit synthesis | Undecaprenyl-diphospho-N-acetylmuramoyl--N-acetylglucosamine-L-ala-D-glu-meso-2-6-diaminopimeloyl-D-ala-D-ala + Peptidoglycan polymer (n-1 subunits) <=> Bactoprenyl diphosphate + Peptidoglycan polymer (n subunits) | cytosol_0 | - | Latilactobacillus_curvatus_ELA214117__testmultiplegenomes.RAST.CDS.1267 or Latilactobacillus_curvatus_ELA214117__testmultiplegenomes.RAST.CDS.1744 or Latilactobacillus_curvatus_ELA214117__testmultiplegenomes.RAST.CDS.211 | -
rxn12637_c0: aminopeptidase | H2O + gly-asp-L <=> Glycine + L-Aspartate | cytosol_0 | 3.4.13.18 | Latilactobacillus_curvatus_ELA214117__testmultiplegenomes.RAST.CDS.1742 | -
rxn12846_c0: Gly-Phe aminopeptidase | H2O + Gly-Phe <=> Glycine + L-Phenylalanine | cytosol_0 | 3.4.11.2 | Latilactobacillus_curvatus_ELA214117__testmultiplegenomes.RAST.CDS.1742 | -
rxn12641_c0: aminopeptidase | H2O + L-alanylglycine <=> Glycine + L-Alanine | cytosol_0 | 3.4.13.18 | Latilactobacillus_curvatus_ELA214117__testmultiplegenomes.RAST.CDS.1742 | -
rxn12847_c0: Gly-Try aminopeptidase | H2O + Gly-Tyr <=> Glycine + L-Tyrosine | cytosol_0 | 3.4.11.2 | Latilactobacillus_curvatus_ELA214117__testmultiplegenomes.RAST.CDS.1742 | -
rxn12646_c0: aminopeptidase | H2O + Gly-Gln <=> Glycine + L-Glutamine | cytosol_0 | 3.4.13.18 | Latilactobacillus_curvatus_ELA214117__testmultiplegenomes.RAST.CDS.1742 | -
rxn12844_c0: Gly-Cys aminopeptidase | H2O + Gly-Cys <=> Glycine + L-Cysteine | cytosol_0 | 3.4.11.2 | Latilactobacillus_curvatus_ELA214117__testmultiplegenomes.RAST.CDS.1742 | -
rxn12634_c0: methionyl aminopeptidase | H2O + gly-glu-L <=> L-Glutamate + Glycine | cytosol_0 | - | Latilactobacillus_curvatus_ELA214117__testmultiplegenomes.RAST.CDS.1742 | -
rxn01210_c0: 10-Formyltetrahydrofolate:L-glutamate ligase (ADP-forming) | ATP + L-Glutamate + 10-Formyltetrahydrofolate => ADP + Phosphate + H+ + 10-Formyl-THF-L-glutamate | cytosol_0 | 6.3.2.12, 6.3.2.17 | Latilactobacillus_curvatus_ELA214117__testmultiplegenomes.RAST.CDS.432 and Latilactobacillus_curvatus_ELA214117__testmultiplegenomes.RAST.CDS.432 | -
rxn12640_c0: methionyl aminopeptidase | H2O + ala-L-glu-L <=> L-Glutamate + L-Alanine | cytosol_0 | - | Latilactobacillus_curvatus_ELA214117__testmultiplegenomes.RAST.CDS.1742 | -
rxn12644_c0: methionyl aminopeptidase | H2O + ala-L-Thr-L <=> L-Alanine + L-Threonine | cytosol_0 | - | Latilactobacillus_curvatus_ELA214117__testmultiplegenomes.RAST.CDS.1742 | -
rxn12639_c0: aminopeptidase | H2O + Ala-Gln <=> L-Alanine + L-Glutamine | cytosol_0 | 3.4.13.18 | Latilactobacillus_curvatus_ELA214117__testmultiplegenomes.RAST.CDS.1742 | -
rxn12633_c0: aminopeptidase | H2O + ala-L-asp-L <=> L-Alanine + L-Aspartate | cytosol_0 | 3.4.13.18 | Latilactobacillus_curvatus_ELA214117__testmultiplegenomes.RAST.CDS.1742 | -
rxn12642_c0: aminopeptidase | H2O + Ala-His <=> L-Alanine + L-Histidine | cytosol_0 | 3.4.13.18 | Latilactobacillus_curvatus_ELA214117__testmultiplegenomes.RAST.CDS.1742 | -
rxn12636_c0: methionyl aminopeptidase | H2O + H+ + met-L-ala-L <=> L-Alanine + L-Methionine | cytosol_0 | - | Latilactobacillus_curvatus_ELA214117__testmultiplegenomes.RAST.CDS.1742 | -
rxn07439_c0: L methionine thioredoxin disulfide S oxidoreductase L methionine R S oxide forming | H2O + L-Methionine + trdox <=> trdrd + L-Methionine (R)-S-oxide | cytosol_0 | 1.8.4.14 | Latilactobacillus_curvatus_ELA214117__testmultiplegenomes.RAST.CDS.411 | -
rxn07438_c0: peptide-methionine:thioredoxin-disulfide S-oxidoreductase | H2O + trdox + Peptide-L-methionine <=> trdrd + Peptide-L-methionine (R)-S-oxide | cytosol_0 | 1.8.4.12 | Latilactobacillus_curvatus_ELA214117__testmultiplegenomes.RAST.CDS.1366 | -
rxn12635_c0: aminopeptidase | H2O + Gly-Met <=> Glycine + L-Methionine | cytosol_0 | 3.4.13.18 | Latilactobacillus_curvatus_ELA214117__testmultiplegenomes.RAST.CDS.1742 | -
rxn12845_c0: Gly-Leu aminopeptidase | H2O + Gly-Leu <=> Glycine + L-Leucine | cytosol_0 | 3.4.11.2 | Latilactobacillus_curvatus_ELA214117__testmultiplegenomes.RAST.CDS.1742 | -
rxn12645_c0: methionyl aminopeptidase | H2O + gly-asn-L <=> Glycine + L-Asparagine | cytosol_0 | - | Latilactobacillus_curvatus_ELA214117__testmultiplegenomes.RAST.CDS.1742 | -
rxn08807_c0: Lysophospholipase L1 (2-acylglycerophosphoethanolamine, n-C16:1) (periplasm) | H2O + 1-Acyl-sn-glycero-3-phosphoethanolamine hexadec-9-enoyl <=> H+ + Glycerophosphoethanolamine + hexadecenoate | cytosol_0 | 3.1.1.5 | Latilactobacillus_curvatus_ELA214117__testmultiplegenomes.RAST.CDS.443 | -
rxn08838_c0: Lysophospholipase L2 (2-acylglycerophosphoethanolamine, n-C12:0) | H2O + 2-Acyl-sn-glycero-3-phosphoethanolamine dodecanoyl <=> H+ + Glycerophosphoethanolamine + ddca | cytosol_0 | 3.1.1.5 | Latilactobacillus_curvatus_ELA214117__testmultiplegenomes.RAST.CDS.443 | -
rxn08841_c0: Lysophospholipase L2 (2-acylglycerophosphoethanolamine, n-C16:0) | H2O + 2-Acyl-sn-glycero-3-phosphoethanolamine (n-C16:0) <=> H+ + Palmitate + Glycerophosphoethanolamine | cytosol_0 | 3.1.1.5 | Latilactobacillus_curvatus_ELA214117__testmultiplegenomes.RAST.CDS.443 | -
rxn08799_c0: Lysophospholipase L1 (2-acylglycerophosphotidate, n-C16:0) (periplasm) | H2O + 1-hexadecanoyl-sn-glycerol 3-phosphate <=> 2 H+ + Glycerol-3-phosphate + Palmitate | cytosol_0 | 3.1.1.5 | Latilactobacillus_curvatus_ELA214117__testmultiplegenomes.RAST.CDS.443 | -
rxn08557_c0: glycerol-3-phosphate dehydrogenase (menaquinone-8) | Glycerol-3-phosphate + Menaquinone 8 => Glycerone-phosphate + Menaquinol 8 | cytosol_0 | 1.1.99.5 | Latilactobacillus_curvatus_ELA214117__testmultiplegenomes.RAST.CDS.182 | -
rxn10262_c0: isopentadecanoyl-CDPdiacylglycerol:sn-glycerol-3-phosphate 3-phosphatidyltransferase | Glycerol-3-phosphate + CDP-1,2-diisopentadecanoylglycerol <=> CMP + Diisopentadecanoylphosphatidylglycerophosphate | cytosol_0 | 2.7.8.5 | Latilactobacillus_curvatus_ELA214117__testmultiplegenomes.RAST.CDS.914 | -
rxn08817_c0: Lysophospholipase L2 (2-acylglycerophosphotidate, n-C12:0) | H2O + 2-dodecanoyl-sn-glycerol 3-phosphate <=> 2 H+ + Glycerol-3-phosphate + ddca | cytosol_0 | 3.1.1.5 | Latilactobacillus_curvatus_ELA214117__testmultiplegenomes.RAST.CDS.443 | -
rxn08796_c0: Lysophospholipase L1 (2-acylglycerophosphotidate, n-C12:0) (periplasm) | H2O + 1-dodecanoyl-sn-glycerol 3-phosphate <=> H+ + Glycerol-3-phosphate + ddca | cytosol_0 | 3.1.1.5 | Latilactobacillus_curvatus_ELA214117__testmultiplegenomes.RAST.CDS.443 | -
rxn08823_c0: Lysophospholipase L2 (2-acylglycerophosphotidate, n-C18:1) | H2O + 2-octadec-11-enoyl-sn-glycerol 3-phosphate <=> 2 H+ + Glycerol-3-phosphate + octadecenoate | cytosol_0 | 3.1.1.5 | Latilactobacillus_curvatus_ELA214117__testmultiplegenomes.RAST.CDS.443 | -
rxn08802_c0: Lysophospholipase L1 (2-acylglycerophosphotidate, n-C18:1) (periplasm) | H2O + 1-octadec-11-enoyl-sn-glycerol 3-phosphate <=> 2 H+ + Glycerol-3-phosphate + octadecenoate | cytosol_0 | 3.1.1.5 | Latilactobacillus_curvatus_ELA214117__testmultiplegenomes.RAST.CDS.443 | -
rxn10263_c0: anteisopentadecanoyl-CDPdiacylglycerol:sn-glycerol-3-phosphate 3-phosphatidyltransferase | Glycerol-3-phosphate + CDP-1,2-dianteisopentadecanoylglycerol <=> CMP + Dianteisopentadecanoylphosphatidylglycerophosphate | cytosol_0 | 2.7.8.5 | Latilactobacillus_curvatus_ELA214117__testmultiplegenomes.RAST.CDS.914 | -
rxn09111_c0: Phosphatidylglycerol synthase (n-C16:0) | Glycerol-3-phosphate + CDP-1,2-dihexadecanoylglycerol <=> CMP + Phosphatidylglycerophosphate dihexadecanoyl | cytosol_0 | 2.7.8.5 | Latilactobacillus_curvatus_ELA214117__testmultiplegenomes.RAST.CDS.914 | -
rxn09114_c0: Phosphatidylglycerol synthase (n-C18:1) | Glycerol-3-phosphate + CDP-1,2-dioctadec-11-enoylglycerol <=> CMP + Phosphatidylglycerophosphate dioctadec-11-enoyl | cytosol_0 | 2.7.8.5 | Latilactobacillus_curvatus_ELA214117__testmultiplegenomes.RAST.CDS.914 | -
rxn08822_c0: Lysophospholipase L2 (2-acylglycerophosphotidate, n-C18:0) | H2O + 2-octadecanoyl-sn-glycerol 3-phosphate <=> 2 H+ + Glycerol-3-phosphate + ocdca | cytosol_0 | 3.1.1.5 | Latilactobacillus_curvatus_ELA214117__testmultiplegenomes.RAST.CDS.443 | -
rxn08801_c0: Lysophospholipase L1 (2-acylglycerophosphotidate, n-C18:0) (periplasm) | H2O + 1-octadecanoyl-sn-glycerol 3-phosphate <=> H+ + Glycerol-3-phosphate + ocdca | cytosol_0 | 3.1.1.5 | Latilactobacillus_curvatus_ELA214117__testmultiplegenomes.RAST.CDS.443 | -
rxn10264_c0: isohexadecanoyl-CDPdiacylglycerol:sn-glycerol-3-phosphate 3-phosphatidyltransferase | Glycerol-3-phosphate + CDP-1,2-diisohexadecanoylglycerol <=> CMP + Diisohexadecanoylphosphatidylglycerophosphate | cytosol_0 | 2.7.8.5 | Latilactobacillus_curvatus_ELA214117__testmultiplegenomes.RAST.CDS.914 | -
rxn08821_c0: Lysophospholipase L2 (2-acylglycerophosphotidate, n-C16:1) | H2O + 2-hexadec-9-enoyl-sn-glycerol 3-phosphate <=> 2 H+ + Glycerol-3-phosphate + hexadecenoate | cytosol_0 | 3.1.1.5 | Latilactobacillus_curvatus_ELA214117__testmultiplegenomes.RAST.CDS.443 | -
rxn08546_c0: glycerol-3-phosphate acyltransferase (C12:0) | Glycerol-3-phosphate + Dodecanoyl-ACP => ACP + 1-dodecanoyl-sn-glycerol 3-phosphate | cytosol_0 | 2.3.1.15 | Latilactobacillus_curvatus_ELA214117__testmultiplegenomes.RAST.CDS.134 | -
rxn05459_c0: stearyl-ACP:[acyl-carrier-protein] transferase | CoA + H+ + Octodecanoyl-ACP <=> strcoa + ACP | cytosol_0 | 2.3.1.3 | Latilactobacillus_curvatus_ELA214117__testmultiplegenomes.RAST.CDS.816 | -
rxn08017_c0: acyl-[acyl-carrier-protein] synthetase  (n-C16:1) | ATP + ACP + hexadecenoate => PPi + AMP + 2 H+ + Hexadecenoyl-ACP | cytosol_0 | 6.2.1.20 | Latilactobacillus_curvatus_ELA214117__testmultiplegenomes.RAST.CDS.134 | -
rxn08020_c0: laurate acyl carrier protein ligase | ATP + ddca + ACP => PPi + AMP + H+ + Dodecanoyl-ACP | cytosol_0 | 6.2.1.20 | Latilactobacillus_curvatus_ELA214117__testmultiplegenomes.RAST.CDS.134 | -
rxn10100_c0: 3-hydroxy-myristoyl-ACP synthesis | NADPH + Dodecanoyl-ACP + Malonyl-acyl-carrierprotein- => CO2 + HMA + ACP + NADP | cytosol_0 | - | unknown gene | -
rxn08015_c0: acyl-[acyl-carrier-protein] synthetase  (n-C14:1) | ATP + ACP + tetradecenoate => PPi + AMP + 2 H+ + Tetradecenoyl-ACP | cytosol_0 | 6.2.1.20 | Latilactobacillus_curvatus_ELA214117__testmultiplegenomes.RAST.CDS.134 | -
rxn08548_c0: glycerol-3-phosphate acyltransferase (C14:1) | 2 H+ + Glycerol-3-phosphate + Tetradecenoyl-ACP => ACP + 1-tetradec-7-enoyl-sn-glycerol 3-phosphate | cytosol_0 | 2.3.1.15 | Latilactobacillus_curvatus_ELA214117__testmultiplegenomes.RAST.CDS.134 | -
rxn08014_c0: myristate acyl carrier protein ligase | ATP + ACP + Myristic acid => PPi + H+ + Myristoyl-ACP + AMP | cytosol_0 | 6.2.1.20 | unknown gene | -
rxn08798_c0: Lysophospholipase L1 (2-acylglycerophosphotidate, n-C14:1) (periplasm) | H2O + 1-tetradec-7-enoyl-sn-glycerol 3-phosphate => 2 H+ + Glycerol-3-phosphate + tetradecenoate | cytosol_0 | 3.1.1.5 | Latilactobacillus_curvatus_ELA214117__testmultiplegenomes.RAST.CDS.443 | -
rxn09113_c0: Phosphatidylglycerol synthase (n-C18:0) | Glycerol-3-phosphate + CDP-1,2-dioctadecanoylglycerol <=> CMP + Phosphatidylglycerophosphate dioctadecanoyl | cytosol_0 | 2.7.8.5 | Latilactobacillus_curvatus_ELA214117__testmultiplegenomes.RAST.CDS.914 | -
rxn09106_c0: phosphatidylglycerol phosphate phosphatase (n-C18:0) | H2O + Phosphatidylglycerophosphate dioctadecanoyl => Phosphate + H+ + Phosphatidylglycerol dioctadecanoyl | cytosol_0 | 3.1.3.27 | unknown gene | -
rxn10336_c0: stearoyl-cardiolipin synthase | 2 Phosphatidylglycerol dioctadecanoyl => Glycerol + Stearoylcardiolipin (B. subtilis) | cytosol_0 | - | unknown gene | -
rxn08820_c0: Lysophospholipase L2 (2-acylglycerophosphotidate, n-C16:0) | H2O + 2-hexadecanoyl-sn-glycerol 3-phosphate <=> 2 H+ + Glycerol-3-phosphate + Palmitate | cytosol_0 | 3.1.1.5 | Latilactobacillus_curvatus_ELA214117__testmultiplegenomes.RAST.CDS.443 | -
rxn09110_c0: Phosphatidylglycerol synthase (n-C14:1) | Glycerol-3-phosphate + CDP-1,2-ditetradec-7-enoylglycerol <=> CMP + Phosphatidylglycerophosphate ditetradec-7-enoyl | cytosol_0 | 2.7.8.5 | Latilactobacillus_curvatus_ELA214117__testmultiplegenomes.RAST.CDS.914 | -
rxn08818_c0: Lysophospholipase L2 (2-acylglycerophosphotidate, n-C14:0) | H2O + 2-tetradecanoyl-sn-glycerol 3-phosphate <=> 2 H+ + Glycerol-3-phosphate + Myristic acid | cytosol_0 | 3.1.1.5 | Latilactobacillus_curvatus_ELA214117__testmultiplegenomes.RAST.CDS.443 | -
rxn08668_c0: Glycerophosphodiester phosphodiesterase (Glycerophosphoserine) | H2O + Glycerophosphoserine <=> L-Serine + H+ + Glycerol-3-phosphate | cytosol_0 | 3.1.4.46 | Latilactobacillus_curvatus_ELA214117__testmultiplegenomes.RAST.CDS.1907 or Latilactobacillus_curvatus_ELA214117__testmultiplegenomes.RAST.CDS.650 or Latilactobacillus_curvatus_ELA214117__testmultiplegenomes.RAST.CDS.1753 | -
rxn09210_c0: Phosphatidylserine syntase (n-C18:0) | CDP-1,2-dioctadecanoylglycerol + L-Serine => CMP + phosphatidylserine dioctadecanoyl + 2 H+ | cytosol_0 | 2.7.8.8 | unknown gene | -
rxn09202_c0: Phosphatidylserine decarboxylase (n-C18:0) | 2 H+ + phosphatidylserine dioctadecanoyl => phosphatidylethanolamine dioctadecanoyl + CO2 | cytosol_0 | 4.1.1.65 | unknown gene | -
rxn10260_c0: anteisoheptadecanoyl-CDPdiacylglycerol:sn-glycerol-3-phosphate 3-phosphatidyltransferase | Glycerol-3-phosphate + CDP-1,2-dianteisoheptadecanoylglycerol <=> CMP + Dianteisoheptadecanoylphosphatidylglycerophosphate | cytosol_0 | 2.7.8.5 | Latilactobacillus_curvatus_ELA214117__testmultiplegenomes.RAST.CDS.914 | -
rxn09109_c0: Phosphatidylglycerol synthase (n-C14:0) | Glycerol-3-phosphate + CDP-1,2-ditetradecanoylglycerol <=> CMP + Phosphatidylglycerophosphate ditetradecanoyl | cytosol_0 | 2.7.8.5 | Latilactobacillus_curvatus_ELA214117__testmultiplegenomes.RAST.CDS.914 | -
rxn10259_c0: isoheptadecanoyl-CDPdiacylglycerol:sn-glycerol-3-phosphate 3-phosphatidyltransferase | Glycerol-3-phosphate + CDP-1,2-diisoheptadecanoylglycerol <=> CMP + Diisoheptadecanoylphosphatidylglycerophosphate | cytosol_0 | 2.7.8.5 | Latilactobacillus_curvatus_ELA214117__testmultiplegenomes.RAST.CDS.914 | -
rxn08549_c0: glycerol-3-phosphate acyltransferase (C16:0) | 2 H+ + Glycerol-3-phosphate + Palmitoyl-ACP => ACP + 1-hexadecanoyl-sn-glycerol 3-phosphate | cytosol_0 | 2.3.1.15 | Latilactobacillus_curvatus_ELA214117__testmultiplegenomes.RAST.CDS.134 | -
rxn08800_c0: Lysophospholipase L1 (2-acylglycerophosphotidate, n-C16:1) (periplasm) | H2O + 1-hexadec-9-enoyl-sn-glycerol 3-phosphate <=> 2 H+ + Glycerol-3-phosphate + hexadecenoate | cytosol_0 | 3.1.1.5 | Latilactobacillus_curvatus_ELA214117__testmultiplegenomes.RAST.CDS.443 | -
rxn10261_c0: isotetradecanoyl-CDPdiacylglycerol:sn-glycerol-3-phosphate 3-phosphatidyltransferase | Glycerol-3-phosphate + CDP-1,2-diisotetradecanoylglycerol <=> CMP + Diisotetradecanoylphosphatidylglycerophosphate | cytosol_0 | 2.7.8.5 | Latilactobacillus_curvatus_ELA214117__testmultiplegenomes.RAST.CDS.914 | -
rxn08797_c0: Lysophospholipase L1 (2-acylglycerophosphotidate, n-C14:0) (periplasm) | H2O + 1-tetradecanoyl-sn-glycerol 3-phosphate <=> H+ + Glycerol-3-phosphate + Myristic acid | cytosol_0 | 3.1.1.5 | Latilactobacillus_curvatus_ELA214117__testmultiplegenomes.RAST.CDS.443 | -
rxn09108_c0: Phosphatidylglycerol synthase (n-C12:0) | Glycerol-3-phosphate + CDP-1,2-didodecanoylglycerol <=> CMP + Phosphatidylglycerophosphate didodecanoyl | cytosol_0 | 2.7.8.5 | Latilactobacillus_curvatus_ELA214117__testmultiplegenomes.RAST.CDS.914 | -
rxn09112_c0: Phosphatidylglycerol synthase (n-C16:1) | Glycerol-3-phosphate + CDP-1,2-dihexadec-9-enoylglycerol <=> CMP + Phosphatidylglycerophosphate dihexadec-9-enoyl | cytosol_0 | 2.7.8.5 | Latilactobacillus_curvatus_ELA214117__testmultiplegenomes.RAST.CDS.914 | -
rxn08839_c0: Lysophospholipase L2 (2-acylglycerophosphoethanolamine, n-C14:0) | H2O + 2-Acyl-sn-glycero-3-phosphoethanolamine tetradecanoyl <=> H+ + Glycerophosphoethanolamine + Myristic acid | cytosol_0 | 3.1.1.5 | Latilactobacillus_curvatus_ELA214117__testmultiplegenomes.RAST.CDS.443 | -
rxn08844_c0: Lysophospholipase L2 (2-acylglycerophosphoethanolamine, n-C18:1) | H2O + 2-Acyl-sn-glycero-3-phosphoethanolamine octadec-11-enoyl <=> H+ + Glycerophosphoethanolamine + octadecenoate | cytosol_0 | 3.1.1.5 | Latilactobacillus_curvatus_ELA214117__testmultiplegenomes.RAST.CDS.443 | -
rxn08843_c0: Lysophospholipase L2 (2-acylglycerophosphoethanolamine, n-C18:0) | H2O + 2-Acyl-sn-glycero-3-phosphoethanolamine (n-C18:0) <=> H+ + Glycerophosphoethanolamine + ocdca | cytosol_0 | 3.1.1.5 | Latilactobacillus_curvatus_ELA214117__testmultiplegenomes.RAST.CDS.443 | -
rxn08804_c0: Lysophospholipase L1 (2-acylglycerophosphoethanolamine, n-C14:0) (periplasm) | H2O + 1-Acyl-sn-glycero-3-phosphoethanolamine tetradecanoyl <=> H+ + Glycerophosphoethanolamine + Myristic acid | cytosol_0 | 3.1.1.5 | Latilactobacillus_curvatus_ELA214117__testmultiplegenomes.RAST.CDS.443 | -
rxn08803_c0: Lysophospholipase L1 (2-acylglycerophosphoethanolamine, n-C12:0) (periplasm) | H2O + 1-Acyl-sn-glycero-3-phosphoethanolamine dodecanoyl <=> H+ + Glycerophosphoethanolamine + ddca | cytosol_0 | 3.1.1.5 | Latilactobacillus_curvatus_ELA214117__testmultiplegenomes.RAST.CDS.443 | -
rxn08806_c0: Lysophospholipase L1 (2-acylglycerophosphoethanolamine, n-C16:0) (periplasm) | H2O + 1-Acyl-sn-glycero-3-phosphoethanolamine hexadecanoyl <=> H+ + Palmitate + Glycerophosphoethanolamine | cytosol_0 | 3.1.1.5 | Latilactobacillus_curvatus_ELA214117__testmultiplegenomes.RAST.CDS.443 | -
rxn08813_c0: Lysophospholipase L1 (2-acylglycerophosphoglycerol, n-C16:0) (periplasm) | H2O + 1-Acyl-sn-glycero-3-phosphoglycerol hexadecanoyl <=> H+ + Palmitate + Glycerophosphoglycerol | cytosol_0 | 3.1.1.5 | Latilactobacillus_curvatus_ELA214117__testmultiplegenomes.RAST.CDS.443 | -
rxn08848_c0: Lysophospholipase L2 (2-acylglycerophosphoglycerol, n-C16:0) | H2O + 2-Acyl-sn-glycero-3-phosphoglycerol hexadecanoyl <=> H+ + Palmitate + Glycerophosphoglycerol | cytosol_0 | 3.1.1.5 | Latilactobacillus_curvatus_ELA214117__testmultiplegenomes.RAST.CDS.443 | -
rxn08669_c0: Glycerophosphodiester phosphodiesterase (Glycerophosphoglycerol) | H2O + Glycerophosphoglycerol => H+ + Glycerol-3-phosphate + Glycerol | cytosol_0 | 3.1.4.46 | Latilactobacillus_curvatus_ELA214117__testmultiplegenomes.RAST.CDS.1907 or Latilactobacillus_curvatus_ELA214117__testmultiplegenomes.RAST.CDS.650 or Latilactobacillus_curvatus_ELA214117__testmultiplegenomes.RAST.CDS.1753 | -
rxn08814_c0: Lysophospholipase L1 (2-acylglycerophosphoglycerol, n-C16:1) (periplasm) | H2O + 1-Acyl-sn-glycero-3-phosphoglycerol hexadec-9-enoyl <=> H+ + Glycerophosphoglycerol + hexadecenoate | cytosol_0 | 3.1.1.5 | Latilactobacillus_curvatus_ELA214117__testmultiplegenomes.RAST.CDS.443 | -
rxn08845_c0: Lysophospholipase L2 (2-acylglycerophosphoglycerol, n-C12:0) | H2O + 2-Acyl-sn-glycero-3-phosphoglycerol dodecanoyl <=> H+ + ddca + Glycerophosphoglycerol | cytosol_0 | 3.1.1.5 | Latilactobacillus_curvatus_ELA214117__testmultiplegenomes.RAST.CDS.443 | -
rxn08810_c0: Lysophospholipase L1 (2-acylglycerophosphoglycerol, n-C12:0) (periplasm) | H2O + 1-Acyl-sn-glycero-3-phosphoglycerol dodecanoyl <=> H+ + ddca + Glycerophosphoglycerol | cytosol_0 | 3.1.1.5 | Latilactobacillus_curvatus_ELA214117__testmultiplegenomes.RAST.CDS.443 | -
rxn08815_c0: Lysophospholipase L1 (2-acylglycerophosphoglycerol, n-C18:0) (periplasm) | H2O + 1-Acyl-sn-glycero-3-phosphoglycerol octadecanoyl <=> H+ + ocdca + Glycerophosphoglycerol | cytosol_0 | 3.1.1.5 | Latilactobacillus_curvatus_ELA214117__testmultiplegenomes.RAST.CDS.443 | -
rxn08850_c0: Lysophospholipase L2 (2-acylglycerophosphoglycerol, n-C18:0) | H2O + 2-Acyl-sn-glycero-3-phosphoglycerol octadecanoyl <=> H+ + ocdca + Glycerophosphoglycerol | cytosol_0 | 3.1.1.5 | Latilactobacillus_curvatus_ELA214117__testmultiplegenomes.RAST.CDS.443 | -
rxn08812_c0: Lysophospholipase L1 (2-acylglycerophosphoglycerol, n-C14:1) (periplasm) | H2O + 1-Acyl-sn-glycero-3-phosphoglycerol tetradec-7-enoyl <=> H+ + Glycerophosphoglycerol + tetradecenoate | cytosol_0 | 3.1.1.5 | Latilactobacillus_curvatus_ELA214117__testmultiplegenomes.RAST.CDS.443 | -
rxn08846_c0: Lysophospholipase L2 (2-acylglycerophosphoglycerol, n-C14:0) | H2O + 2-Acyl-sn-glycero-3-phosphoglycerol tetradecanoyl <=> H+ + Glycerophosphoglycerol + Myristic acid | cytosol_0 | 3.1.1.5 | Latilactobacillus_curvatus_ELA214117__testmultiplegenomes.RAST.CDS.443 | -
rxn08851_c0: Lysophospholipase L2 (2-acylglycerophosphoglycerol, n-C18:1) | H2O + 2-Acyl-sn-glycero-3-phosphoglycerol octadec-11-enoyl <=> H+ + Glycerophosphoglycerol + octadecenoate | cytosol_0 | 3.1.1.5 | Latilactobacillus_curvatus_ELA214117__testmultiplegenomes.RAST.CDS.443 | -
rxn08811_c0: Lysophospholipase L1 (2-acylglycerophosphoglycerol, n-C14:0) (periplasm) | H2O + 1-Acyl-sn-glycero-3-phosphoglycerol tetradecanoyl <=> H+ + Glycerophosphoglycerol + Myristic acid | cytosol_0 | 3.1.1.5 | Latilactobacillus_curvatus_ELA214117__testmultiplegenomes.RAST.CDS.443 | -
rxn08816_c0: Lysophospholipase L1 (2-acylglycerophosphoglycerol, n-C18:1) (periplasm) | H2O + 1-Acyl-sn-glycero-3-phosphoglycerol octadec-11-enoyl <=> H+ + Glycerophosphoglycerol + octadecenoate | cytosol_0 | 3.1.1.5 | Latilactobacillus_curvatus_ELA214117__testmultiplegenomes.RAST.CDS.443 | -
rxn08849_c0: Lysophospholipase L2 (2-acylglycerophosphoglycerol, n-C16:1) | H2O + 2-Acyl-sn-glycero-3-phosphoglycerol hexadec-9-enoyl <=> H+ + Glycerophosphoglycerol + hexadecenoate | cytosol_0 | 3.1.1.5 | Latilactobacillus_curvatus_ELA214117__testmultiplegenomes.RAST.CDS.443 | -
rxn08842_c0: Lysophospholipase L2 (2-acylglycerophosphoethanolamine, n-C16:1) | H2O + 2-Acyl-sn-glycero-3-phosphoethanolamine hexadec-9-enoyl <=> H+ + Glycerophosphoethanolamine + hexadecenoate | cytosol_0 | 3.1.1.5 | Latilactobacillus_curvatus_ELA214117__testmultiplegenomes.RAST.CDS.443 | -
rxn08805_c0: Lysophospholipase L1 (2-acylglycerophosphoethanolamine, n-C14:1) (periplasm) | H2O + 1-Acyl-sn-glycero-3-phosphoethanolamine tetradec-7-enoyl <=> H+ + Glycerophosphoethanolamine + tetradecenoate | cytosol_0 | 3.1.1.5 | Latilactobacillus_curvatus_ELA214117__testmultiplegenomes.RAST.CDS.443 | -
rxn08296_c0: diacylglycerol kinase (n-C14:1) | ATP + 1,2-Diacyl-sn-glycerol ditetradec-7-enoyl => ADP + 1,2-ditetradec-7-enoyl-sn-glycerol 3-phosphate | cytosol_0 | 2.7.1.107 | Latilactobacillus_curvatus_ELA214117__testmultiplegenomes.RAST.CDS.1377 | -
rxn08308_c0: CDP-diacylglycerol synthetase (n-C14:1) | CTP + 1,2-ditetradec-7-enoyl-sn-glycerol 3-phosphate => PPi + H+ + CDP-1,2-ditetradec-7-enoylglycerol | cytosol_0 | 2.7.7.41 | Latilactobacillus_curvatus_ELA214117__testmultiplegenomes.RAST.CDS.1467 | -
rxn10254_c0: anteisoheptadecanoyl-Diacylglycerol kinase | ATP + 1,2-Dianteisoheptadecanoyl-sn-glycerol <=> ADP + 1,2-dianteisoheptadecanoyl-sn-glycerol 3-phosphate | cytosol_0 | 2.7.1.107 | Latilactobacillus_curvatus_ELA214117__testmultiplegenomes.RAST.CDS.1377 | -
rxn10221_c0: anteisoheptadecanoyl-phosphatidate cytidylyltransferase | CTP + 1,2-dianteisoheptadecanoyl-sn-glycerol 3-phosphate => PPi + H+ + CDP-1,2-dianteisoheptadecanoylglycerol | cytosol_0 | 2.7.7.41 | Latilactobacillus_curvatus_ELA214117__testmultiplegenomes.RAST.CDS.1467 | -
rxn03264_c0: ATP L selenomethione S adenosyltransferase | H2O + ATP + Selenomethionine => Phosphate + PPi + H+ + Se-Adenosylselenomethionine | cytosol_0 | 2.5.1.6 | Latilactobacillus_curvatus_ELA214117__testmultiplegenomes.RAST.CDS.930 | -
rxn10060_c0: NAD kinase (dTTP) | NAD + TTP => NADP + H+ + dTDP | cytosol_0 | 2.7.1.23 | Latilactobacillus_curvatus_ELA214117__testmultiplegenomes.RAST.CDS.1136 | -
rxn10307_c0: palmitoyl-lipoteichoic acid synthesis (n=24), linked, N-acetylglucosamine substituted | 24 UDP-N-acetylglucosamine + Palmitoyllipoteichoic acid (n=24), linked, unsubstituted <=> 24 UDP + Palmitoyllipoteichoic acid (n=24), linked, N-acetyl-D-glucosamine | cytosol_0 | 2.7.8.- | Latilactobacillus_curvatus_ELA214117__testmultiplegenomes.RAST.CDS.909 | -
rxn12638_c0: methionyl aminopeptidase | H2O + gly-pro-L => Glycine + L-Proline | cytosol_0 | - | Latilactobacillus_curvatus_ELA214117__testmultiplegenomes.RAST.CDS.1742 | -
rxn10256_c0: isopentadecanoyl-Diacylglycerol kinase | ATP + 1,2-Diisopentadecanoyl-sn-glycerol <=> ADP + 1,2-diisopentadecanoyl-sn-glycerol 3-phosphate | cytosol_0 | 2.7.1.107 | Latilactobacillus_curvatus_ELA214117__testmultiplegenomes.RAST.CDS.1377 | -
rxn10223_c0: isopentadecanoyl-phosphatidate cytidylyltransferase | CTP + 1,2-diisopentadecanoyl-sn-glycerol 3-phosphate => PPi + H+ + CDP-1,2-diisopentadecanoylglycerol | cytosol_0 | 2.7.7.41 | Latilactobacillus_curvatus_ELA214117__testmultiplegenomes.RAST.CDS.1467 | -
rxn10314_c0: anteisopentadecanoyl-lipoteichoic acid synthesis (n=24), linked, N-acetylglucosamine substituted | 24 UDP-N-acetylglucosamine + Anteisopentadecanoyllipoteichoic acid (n=24), linked, unsubstituted <=> 24 UDP + Anteisopentadecanoyllipoteichoic acid (n=24), linked, N-acetyl-D-glucosamine | cytosol_0 | 2.7.8.- | Latilactobacillus_curvatus_ELA214117__testmultiplegenomes.RAST.CDS.909 | -
rxn08300_c0: diacylglycerol kinase (n-C18:1) | ATP + 1,2-Diacyl-sn-glycerol dioctadec-11-enoyl <=> ADP + 1,2-dioctadec-11-enoyl-sn-glycerol 3-phosphate | cytosol_0 | 2.7.1.107 | Latilactobacillus_curvatus_ELA214117__testmultiplegenomes.RAST.CDS.1377 | -
rxn08312_c0: CDP-diacylglycerol synthetase (n-C18:1) | CTP + 1,2-dioctadec-11-enoyl-sn-glycerol 3-phosphate => PPi + H+ + CDP-1,2-dioctadec-11-enoylglycerol | cytosol_0 | 2.7.7.41 | Latilactobacillus_curvatus_ELA214117__testmultiplegenomes.RAST.CDS.1467 | -
rxn08297_c0: diacylglycerol kinase (n-C16:0) | ATP + 1,2-Diacyl-sn-glycerol dihexadecanoyl => ADP + 1,2-dihexadecanoyl-sn-glycerol 3-phosphate | cytosol_0 | 2.7.1.107 | Latilactobacillus_curvatus_ELA214117__testmultiplegenomes.RAST.CDS.1377 | -